A KEGG organism pathway
Organism: Rickettsia massiliae AZT80 (Prokaryotes > Bacteria > Alphaproteobacteria > Rickettsia)
Derived from the reference map by orthology, which does not show that the pathway is active here.

Reaction sequence 1:
(1) Acetyl-CoA + Oxaloacetate <=> Citrate. Citrate + CoA <=> Acetyl-CoA + H2O + Oxaloacetate (R00351, EC 2.3.3.1). Catalysed by citrate synthase: gltA (RMB_06985).
(2) Citrate <=> Isocitrate. Citrate <=> cis-Aconitate + H2O (R01325, EC 4.2.1.3). Catalysed by aconitate hydratase: RMB_01755. Then: Isocitrate <=> cis-Aconitate + H2O (R01900, EC 4.2.1.3). Catalysed by aconitate hydratase: RMB_01755. Alternatively: Citrate <=> Isocitrate (R01324, EC 4.2.1.3). Catalysed by aconitate hydratase: RMB_01755.
(3) Isocitrate => 2-Oxoglutarate. Isocitrate + NADP+ <=> Oxalosuccinate + NADPH + H+ (R01899, EC 1.1.1.42). Catalysed by isocitrate dehydrogenase: RMB_06380. Then: Oxalosuccinate <=> 2-Oxoglutarate + CO2 (R00268, EC 1.1.1.42). Catalysed by isocitrate dehydrogenase: RMB_06380. Alternatively: Isocitrate + NADP+ <=> 2-Oxoglutarate + CO2 + NADPH + H+ (R00267, EC 1.1.1.42). Catalysed by isocitrate dehydrogenase: RMB_06380.
(4) 2-Oxoglutarate + Enzyme N6-(lipoyl)lysine => [Dihydrolipoyllysine-residue succinyltransferase] S-succinyldihydrolipoyllysine. 2-Oxoglutarate + Thiamin diphosphate <=> 3-Carboxy-1-hydroxypropyl-ThPP + CO2 (R00621, EC 1.2.4.2). Catalysed by 2-oxoglutarate dehydrogenase E1 component: sucA (RMB_01310). Then: 3-Carboxy-1-hydroxypropyl-ThPP + Enzyme N6-(lipoyl)lysine <=> [Dihydrolipoyllysine-residue succinyltransferase] S-succinyldihydrolipoyllysine + Thiamin diphosphate (R03316, EC 1.2.4.2). Catalysed by 2-oxoglutarate dehydrogenase E1 component: sucA. Alternatively: 2-Oxoglutarate + Enzyme N6-(lipoyl)lysine <=> [Dihydrolipoyllysine-residue succinyltransferase] S-succinyldihydrolipoyllysine + CO2 (R01700, EC 1.2.4.2). Catalysed by 2-oxoglutarate dehydrogenase E1 component: sucA.
(5) [Dihydrolipoyllysine-residue succinyltransferase] S-succinyldihydrolipoyllysine <=> Succinyl-CoA + Enzyme N6-(dihydrolipoyl)lysine. Succinyl-CoA + Enzyme N6-(dihydrolipoyl)lysine <=> CoA + [Dihydrolipoyllysine-residue succinyltransferase] S-succinyldihydrolipoyllysine (R02570, EC 2.3.1.61). Catalysed by 2-oxoglutarate dehydrogenase E2 component (dihydrolipoamide succinyltransferase): RMB_01305.
(6) Enzyme N6-(dihydrolipoyl)lysine <=> Enzyme N6-(lipoyl)lysine. Enzyme N6-(dihydrolipoyl)lysine + NAD+ <=> Enzyme N6-(lipoyl)lysine + NADH + H+ (R07618, EC 1.8.1.4). Catalysed by dihydrolipoyl dehydrogenase: RMB_04265, RMB_01725.
(7) Succinyl-CoA <=> Succinate. ATP + Succinate + CoA <=> ADP + Orthophosphate + Succinyl-CoA (R00405, EC 6.2.1.5). Catalysed by succinyl-CoA synthetase alpha subunit: RMB_05045; succinyl-CoA synthetase beta subunit: sucC (RMB_05040).
(8) Succinate <=> Fumarate. Quinone + Succinate <=> Hydroquinone + Fumarate (R02164, EC 1.3.5.1). Catalysed by succinate dehydrogenase flavoprotein subunit: sdhA (RMB_00985); succinate dehydrogenase iron-sulfur subunit: sdhB (RMB_00085); succinate dehydrogenase cytochrome b subunit: RMB_00975; succinate dehydrogenase membrane anchor subunit: RMB_00980.
(9) Fumarate <=> (S)-Malate. (S)-Malate <=> Fumarate + H2O (R01082, EC 4.2.1.2). Catalysed by fumarate hydratase, class II: fumC (RMB_02895).
(10) (S)-Malate <=> Oxaloacetate. (S)-Malate + NAD+ <=> Oxaloacetate + NADH + H+ (R00342, EC 1.1.1.37). Catalysed by malate dehydrogenase: RMB_05435.

Reaction sequence 2:
(1) Pyruvate + Thiamin diphosphate => 2-(alpha-Hydroxyethyl)thiamine diphosphate. Pyruvate + Thiamin diphosphate <=> 2-(alpha-Hydroxyethyl)thiamine diphosphate + CO2 (R00014, EC 1.2.4.1). Catalysed by pyruvate dehydrogenase E1 component subunit alpha: RMB_06410; pyruvate dehydrogenase E1 component subunit beta: RMB_06405.
(2) 2-(alpha-Hydroxyethyl)thiamine diphosphate + Enzyme N6-(lipoyl)lysine <=> [Dihydrolipoyllysine-residue acetyltransferase] S-acetyldihydrolipoyllysine + Thiamin diphosphate (R03270, EC 1.2.4.1). Catalysed by pyruvate dehydrogenase E1 component subunit alpha: RMB_06410; pyruvate dehydrogenase E1 component subunit beta: RMB_06405.
(3) [Dihydrolipoyllysine-residue acetyltransferase] S-acetyldihydrolipoyllysine <=> Acetyl-CoA + Enzyme N6-(dihydrolipoyl)lysine. Acetyl-CoA + Enzyme N6-(dihydrolipoyl)lysine <=> CoA + [Dihydrolipoyllysine-residue acetyltransferase] S-acetyldihydrolipoyllysine (R02569, EC 2.3.1.12). Catalysed by pyruvate dehydrogenase E2 component (dihydrolipoyllysine-residue acetyltransferase): RMB_04515.
- Alternative to steps 1-3: Pyruvate => Acetyl-CoA. Pyruvate + CoA + NAD+ <=> Acetyl-CoA + CO2 + NADH + H+ (R00209, EC 1.2.1.104). Catalysed by pyruvate dehydrogenase E1 component subunit alpha: RMB_06410; pyruvate dehydrogenase E1 component subunit beta: RMB_06405; dihydrolipoyl dehydrogenase: RMB_04265, RMB_01725; pyruvate dehydrogenase E2 component (dihydrolipoyllysine-residue acetyltransferase): RMB_04515.
(4) Enzyme N6-(dihydrolipoyl)lysine <=> Enzyme N6-(lipoyl)lysine. Reaction R07618 (RMB_04265, RMB_01725), as in step 6 of reaction sequence 1.

This pathway is Citrate cycle (TCA cycle) - Rickettsia massiliae AZT80.
KEGG pathway rmi00020
Class: Metabolism > Carbohydrate metabolism

The citrate cycle (TCA cycle, Krebs cycle) is an important aerobic pathway for the final steps of the oxidation of carbohydrates and fatty acids. The cycle starts with acetyl-CoA, the activated form of acetate, derived from glycolysis and pyruvate oxidation for carbohydrates and from beta oxidation of fatty acids. The two-carbon acetyl group in acetyl-CoA is transferred to the four-carbon compound of oxaloacetate to form the six-carbon compound of citrate. In a series of reactions two carbons in citrate are oxidized to CO2 and the reaction pathway supplies NADH for use in the oxidative phosphorylation and other metabolic processes. The pathway also supplies important precursor metabolites including 2-oxoglutarate. At the end of the cycle the remaining four-carbon part is transformed back to oxaloacetate. According to the genome sequence data, many organisms seem to lack genes for the full cycle, but contain genes for specific segments.

Modules complete in this genome:
- Citrate cycle, first carbon oxidation, oxaloacetate => 2-oxoglutarate (M00010)
- Citrate cycle, second carbon oxidation, 2-oxoglutarate => oxaloacetate (M00011)
- Citrate cycle (TCA cycle, Krebs cycle) (M00009)
- Pyruvate oxidation, pyruvate => acetyl-CoA (M00307)
